Alanine and Aspartate Metabolism in an organism or community that the file does not name
Subsystem of lane821s003038_bin.1.o (franciscozorrilla/soil_auxo), a genome-scale metabolic model of an organism or community that the file does not name. It holds 10 reactions and 11 genes.
The model file names no subsystems; reactions are grouped by the subsystem or pathway that their identifiers have in BiGG, VMH, KEGG or MetaCyc, so a group may be only a fragment of its pathway.

1. L-alanine transaminase (ALATA_L), EC 2.6.1.2
   2-Oxoglutarate + L-Alanine <-> L-Glutamate + Pyruvate  (cytosol)
   Genes: k141_201_flag_0_multi_1844_3512_len_431985_34
   Rhea 19453, 19454; KEGG R00258; MetaNetX MNXR95698

2. Aspartate transaminase (ASPTA), EC 2.6.1.1
   2-Oxoglutarate + L-Aspartate <-> L-Glutamate + Oxaloacetate  (cytosol)
   Genes: k141_243_flag_0_multi_1843_8252_len_18977_12 or k141_330_flag_0_multi_1390_7355_len_126266_96
   Rhea 21824, 21825; KEGG R00355; MetaNetX MNXR96079

3. L-asparaginase (ASNNpp), EC 3.5.1.1, 3.5.1.38, 3.5.5.4
   L-Asparagine + H2O -> L-Aspartate + Ammonium  (periplasm)
   Genes: k141_329_flag_0_multi_1611_6467_len_40763_33
   Rhea 21016, 21017; KEGG R00485; MetaNetX MNXR96056

4. Alanine racemase (ALAR), EC 5.1.1.1
   L-Alanine <-> D-Alanine  (cytosol)
   Rhea 20249, 20250; KEGG R00401; MetaNetX MNXR95693

5. D-Amino acid dehydrogenase (DAAD), EC 1.4.99.1
   D-Alanine + FAD + H2O -> FADH2 + Ammonium + Pyruvate  (cytosol)
   Genes: k141_284_flag_0_multi_1343_7267_len_264416_203
   MetaNetX MNXR97073

6. L-asparaginase (ASNN), EC 3.5.1.1, 3.5.1.38, 3.5.5.4
   L-Asparagine + H2O -> L-Aspartate + Ammonium  (cytosol)
   Genes: k141_329_flag_0_multi_1611_6467_len_40763_36
   Rhea 21016, 21017; KEGG R00485; MetaNetX MNXR96056

7. Asparagine synthase (glutamine-hydrolysing) (ASNS1), EC 6.3.5.4
   L-Aspartate + ATP + L-Glutamine + H2O -> AMP + L-Asparagine + L-Glutamate + H+ + Diphosphate  (cytosol)
   Genes: k141_115_flag_0_multi_1665_5843_len_100275_48 or k141_160_flag_0_multi_1425_8903_len_247029_227
   Rhea 12228, 12229; KEGG R00578; MetaNetX MNXR96059

8. Asparagine synthetase (ASNS2), EC 6.3.1.1, 6.3.5.4
   L-Aspartate + ATP + Ammonium -> AMP + L-Asparagine + H+ + Diphosphate  (cytosol)
   Genes: k141_414_flag_0_multi_1567_5339_len_147642_153
   Rhea 11372, 11373; KEGG R00483; MetaNetX MNXR96060

9. L-aspartate oxidase (ASPO1), EC 1.4.3.16, 1.4.3.2
   L-Aspartate + H2O + O2 -> Hydrogen peroxide + Ammonium + Oxaloacetate  (cytosol)
   Genes: k141_105_flag_0_multi_1470_8008_len_227983_109
   Rhea 19025, 19026; KEGG R00357; MetaNetX MNXR96088

10. L-aspartase (ASPT), EC 4.3.1.1
   L-Aspartate -> Fumarate + Ammonium  (cytosol)
   Genes: k141_262_flag_1_multi_1278_6260_len_82147_6
   Rhea 16601, 16602; KEGG R00490; MetaNetX MNXR96099

Genes: k141_201_flag_0_multi_1844_3512_len_431985_34, k141_329_flag_0_multi_1611_6467_len_40763_36, k141_329_flag_0_multi_1611_6467_len_40763_33, k141_115_flag_0_multi_1665_5843_len_100275_48, k141_160_flag_0_multi_1425_8903_len_247029_227, k141_414_flag_0_multi_1567_5339_len_147642_153, k141_105_flag_0_multi_1470_8008_len_227983_109, k141_262_flag_1_multi_1278_6260_len_82147_6, k141_243_flag_0_multi_1843_8252_len_18977_12, k141_330_flag_0_multi_1390_7355_len_126266_96, k141_284_flag_0_multi_1343_7267_len_264416_203